Flavobacterium johnsonia johnsoniae UW101 SEED model (ModelSEED/ProjectNotebooks): Biotin biosynthesis
Organism: an organism or community that the file does not name
4 reactions and 6 genes.

reaction | equation | compartment | EC | gene rule | PMID
rxn02297: 6-Carboxyhexanoyl-CoA:L-alanine C-carboxyhexanoyltransferase | L-Alanine + H+ + Pimeloyl-CoA => CoA + CO2 + 8-Amino-7-oxononanoate | cytosol | 2.3.1.47 | (peg.1857) or (peg.810) | -
rxn02312: S-Adenosyl-L-methionine:8-amino-7-oxononanoate aminotransferase | S-Adenosyl-L-methionine + 8-Amino-7-oxononanoate <=> 7-8-Diaminononanoate + S-Adenosyl-4-methylthio-2-oxobutanoate | cytosol | 2.6.1.62 | (peg.2086) or (peg.806) | -
rxn02277: 7,8-Diaminononanoate:carbon-dioxide cyclo-ligase | ATP + CO2 + 7-8-Diaminononanoate => ADP + Phosphate + 3 H+ + Dethiobiotin | cytosol | 6.3.3.3 | peg.807 | -
rxn00792: Biotin:CoA ligase (AMP-forming) | PPi + Biotinyl-5-AMP => ATP + H+ + BIOT | cytosol | 6.2.1.11 | peg.2591 | -

Genes: peg.807, peg.2086, peg.806, peg.1857, peg.810, peg.2591